# Biosynthesis of unsaturated fatty acids - Rhodothermus marinus SG0.5JP17-172
KEGG pathway rmg01040
Organism: Rhodothermus marinus SG0.5JP17-172 (Prokaryotes > Bacteria > Rhodothermota > Rhodothermus)
Genes are placed on KEGG's reference pathway by orthology. The organism may not use every step.
Class: Metabolism > Lipid metabolism

Reactions:
Palmitoyl-CoA => Hexadecanoic acid. Palmitoyl-CoA + H2O <=> CoA + Hexadecanoic acid (R01274, EC 3.1.2.2, 3.1.2.20, 3.1.2.-). Catalysed by acyl-CoA thioesterase I: Rhom172_0544; acyl-CoA thioesterase II: Rhom172_0734.
